Starch and sucrose metabolism - Streptomyces sp. RLB1-33
KEGG pathway strl00500
Organism: Streptomyces sp. RLB1-33 (Prokaryotes > Bacteria > Actinomycetota > Streptomyces)
Projected from a reference pathway through KEGG orthologs, so not all of it need apply to this organism.
Class: Metabolism > Carbohydrate metabolism

## Trehalose biosynthesis, D-glucose-1P => trehalose (module M00565, partly present)
(1) D-Glucose 1-phosphate => ADP-glucose. ATP + D-Glucose 1-phosphate <=> Diphosphate + ADP-glucose (R00948, EC 2.7.7.27). Catalysed by glucose-1-phosphate adenylyltransferase: glgC (HEP84_44590).
(2) ADP-glucose => Amylose. Reaction R02421. No gene is listed for this step.
(3) Amylose <=> Starch (R02110, EC 2.4.1.18). Catalysed by 1,4-alpha-glucan branching enzyme: glgB (HEP84_04375).
(4) Starch => Maltodextrin. Starch + n H2O <=> (n+1) Maltodextrin (R11261, EC 3.2.1.68). Catalysed by isoamylase: glgX (HEP84_38495).
(5) Maltodextrin <=> 1-alpha-D-[(1->4)-alpha-D-Glucosyl](n-1)-alpha-D-glucopyranoside. Reaction R01824. No gene is listed for this step.
(6) 1-alpha-D-[(1->4)-alpha-D-Glucosyl](n-1)-alpha-D-glucopyranoside => alpha,alpha-Trehalose. 1-alpha-D-[(1->4)-alpha-D-Glucosyl](n-1)-alpha-D-glucopyranoside + H2O <=> alpha,alpha-Trehalose + Maltodextrin (R11256, EC 3.2.1.141). Catalysed by maltooligosyltrehalose trehalohydrolase: treZ (HEP84_38460).

## Glycogen degradation, glycogen => glucose-6P (module M00855, partly present)
(1) Starch => D-Glucose 1-phosphate. Starch + Orthophosphate <=> Amylose + D-Glucose 1-phosphate (R02111, EC 2.4.1.1). Catalysed by glycogen phosphorylase: HEP84_34695.
(2) D-Glucose 1-phosphate <=> D-Glucose 6-phosphate (R08639, EC 5.4.2.2). Catalysed by phosphoglucomutase: pgm (HEP84_49495).

## Further reactions
- D-Glucose 1-phosphate => UDP-glucose. UTP + D-Glucose 1-phosphate <=> Diphosphate + UDP-glucose (R00289, EC 2.7.7.9). Catalysed by UTP--glucose-1-phosphate uridylyltransferase: galU (HEP84_22910).
- D-Glucose 1-phosphate => CDP-glucose. CTP + D-Glucose 1-phosphate <=> Diphosphate + CDP-glucose (R00956, EC 2.7.7.33). Catalysed by glucose-1-phosphate cytidylyltransferase: HEP84_37640.
- D-Glucose => D-Glucose 6-phosphate. ATP + D-Glucose <=> ADP + D-Glucose 6-phosphate (R00299, EC 2.7.1.2). Catalysed by glucokinase: HEP84_09460, HEP84_16605, HEP84_24270, HEP84_40190.
- D-Glucose 6-phosphate <=> D-Fructose 6-phosphate (R00771, EC 5.3.1.9). Catalysed by glucose-6-phosphate isomerase: pgi (HEP84_15425), pgi (HEP84_42545).
- UDP-glucose + D-Glucose 6-phosphate => alpha,alpha'-Trehalose 6-phosphate. UDP-glucose + alpha-D-Glucose 6-phosphate <=> UDP + alpha,alpha'-Trehalose 6-phosphate (R02737, EC 2.4.1.15). Catalysed by trehalose 6-phosphate synthase: HEP84_24250.
- alpha,alpha'-Trehalose 6-phosphate => alpha,alpha-Trehalose. alpha,alpha'-Trehalose 6-phosphate + H2O <=> alpha,alpha-Trehalose + Orthophosphate (R02778, EC 3.1.3.12). Catalysed by trehalose 6-phosphate phosphatase: otsB (HEP84_24255).
- alpha,alpha-Trehalose => alpha,alpha'-Trehalose 6-phosphate. alpha,alpha-Trehalose + Protein N(pi)-phospho-L-histidine <=> alpha,alpha'-Trehalose 6-phosphate + Protein histidine (R02780, EC 2.7.1.201). Catalysed by sugar PTS system EIIA component: HEP84_11815.
- D-Glucose 1-phosphate + ADP-glucose => alpha-Maltose 1-phosphate. ADP-glucose + D-Glucose 1-phosphate <=> ADP + alpha-Maltose 1-phosphate (R11530, EC 2.4.1.342). Catalysed by alpha-maltose-1-phosphate synthase: glgA (HEP84_44585).
- alpha-Maltose 1-phosphate => Amylose. alpha-Maltose 1-phosphate + Amylose(n) <=> Orthophosphate + Amylose(n+2) (R09994, EC 2.4.99.16). Catalysed by starch synthase (maltosyl-transferring): HEP84_04360.
- Cellulose => Cellobiose. Cellulose + H2O <=> Cellulose + Cellobiose (R02886, EC 3.2.1.91). Catalysed by cellulose 1,4-beta-cellobiosidase: HEP84_41210.
- Cellobiose => D-Glucose. Cellobiose + H2O <=> 2 D-Glucose (R00306, EC 3.2.1.21). Catalysed by beta-glucosidase: HEP84_18190, HEP84_21590, HEP84_35225, HEP84_36355, HEP84_56040; beta-glucosidase: HEP84_19070, HEP84_20720, HEP84_45990.
- 6-Phospho-beta-D-glucosyl-(1,4)-D-glucose => D-Glucose 6-phosphate + D-Glucose. 6-Phospho-beta-D-glucosyl-(1,4)-D-glucose + H2O <=> D-Glucose + D-Glucose 6-phosphate (R00839, EC 3.2.1.86). Catalysed by 6-phospho-beta-glucosidase: HEP84_20010, HEP84_42655.
- Cellulose => Cellodextrin. Cellulose + H2O <=> Cellulose + Cellodextrin (R11307, EC 3.2.1.4). Catalysed by endoglucanase: HEP84_12185, HEP84_41205, HEP84_44910.
- Cellodextrin => Cellobiose + D-Glucose. Cellodextrin + (n-2) H2O <=> (n-2) D-Glucose + Cellobiose (R02887, EC 3.2.1.21). Catalysed by beta-glucosidase: HEP84_18190, HEP84_21590, HEP84_35225, HEP84_36355, HEP84_56040; beta-glucosidase: HEP84_19070, HEP84_20720, HEP84_45990.
- Cellodextrin <=> Cellobiose (R11308, EC 3.2.1.4, 3.2.1.91). Catalysed by endoglucanase: HEP84_12185, HEP84_41205, HEP84_44910; cellulose 1,4-beta-cellobiosidase: HEP84_41210.
- Starch <=> Dextrin + Maltose (R02112, EC 3.2.1.1). Catalysed by alpha-amylase: HEP84_17085, HEP84_17090; maltose alpha-D-glucosyltransferase / alpha-amylase: treS (HEP84_04365), treS (HEP84_34680).
- Maltose => D-Glucose. Maltose + H2O <=> 2 D-Glucose (R00028, EC 3.2.1.20). Catalysed by alpha-glucosidase: HEP84_15395, HEP84_43155.
- Maltose <=> alpha,alpha-Trehalose (R01557, EC 5.4.99.16). Catalysed by maltose alpha-D-glucosyltransferase / alpha-amylase: treS.
- Maltose => Maltose 6'-phosphate. Protein N(pi)-phospho-L-histidine + Maltose <=> Protein histidine + Maltose 6'-phosphate (R04111, EC 2.7.1.208). Catalysed by sugar PTS system EIIA component: HEP84_11815.
- Maltose => alpha-Maltose 1-phosphate. ATP + Maltose <=> ADP + alpha-Maltose 1-phosphate (R09945, EC 2.7.1.175). Catalysed by maltokinase: HEP84_34675.
- Maltodextrin => Maltose. Maltodextrin + H2O <=> Maltose (R11262, EC 3.2.1.1). Catalysed by alpha-amylase: HEP84_17085, HEP84_17090; maltose alpha-D-glucosyltransferase / alpha-amylase: treS.
- Sucrose => D-Glucose + D-Fructose. Sucrose + H2O <=> D-Fructose + D-Glucose (R00801, EC 3.2.1.20, 3.2.1.26). Catalysed by alpha-glucosidase: HEP84_15395, HEP84_43155; beta-fructofuranosidase: HEP84_50330, HEP84_50510, HEP84_50535.
- D-Fructose => D-Fructose 6-phosphate. ATP + D-Fructose <=> ADP + D-Fructose 6-phosphate (R00760, EC 2.7.1.4). Catalysed by fructokinase: HEP84_05115, HEP84_15500, HEP84_23225.
- Sucrose => Sucrose 6-phosphate. Sucrose + Protein N(pi)-phospho-L-histidine <=> Sucrose 6-phosphate + Protein histidine (R00811, EC 2.7.1.211). Catalysed by sucrose PTS system EIIBCA or EIIBC component: HEP84_24165.
- Sucrose 6-phosphate => D-Fructose + D-Glucose 6-phosphate. Sucrose 6-phosphate + H2O <=> D-Fructose + D-Glucose 6-phosphate (R03921, EC 3.2.1.26). Catalysed by beta-fructofuranosidase: HEP84_50330, HEP84_50510, HEP84_50535.
- beta-D-Glucoside => D-Glucose. beta-D-Glucoside + H2O <=> D-Glucose + ROH (R03527, EC 3.2.1.21). Catalysed by beta-glucosidase: HEP84_18190, HEP84_21590, HEP84_35225, HEP84_36355, HEP84_56040; beta-glucosidase: HEP84_19070, HEP84_20720, HEP84_45990.
